Pathway: Microbial metabolism in diverse environments - Metarhizium brunneum (part 1 of 2)
KEGG pathway mbrn01120
Organism: Metarhizium brunneum (Eukaryotes > Fungi > Ascomycetes > Sordariomycetes)
Projected from a reference pathway through KEGG orthologs, so not all of it need apply to this organism.
Class: Pathway map

Pentose phosphate pathway (Pentose phosphate cycle) (module M00004, complete in this genome):
1) beta-D-Glucose 6-phosphate <=> D-Glucono-1,5-lactone 6-phosphate. beta-D-Glucose 6-phosphate + NADP+ <=> D-Glucono-1,5-lactone 6-phosphate + NADPH + H+ (R02736, EC 1.1.1.363, 1.1.1.49). Catalysed by glucose-6-phosphate 1-dehydrogenase: gsdA (26243349). Alternatively: beta-D-Glucose 6-phosphate + NAD+ <=> D-Glucono-1,5-lactone 6-phosphate + NADH + H+ (R10907, EC 1.1.1.363). Catalysed by glucose-6-phosphate 1-dehydrogenase: gsdA.
2) D-Glucono-1,5-lactone 6-phosphate <=> 6-Phospho-D-gluconate. D-Glucono-1,5-lactone 6-phosphate + H2O <=> 6-Phospho-D-gluconate (R02035, EC 3.1.1.31). Catalysed by 6-phosphogluconolactonase: G6M90_00g013860 (26238580).
3) 6-Phospho-D-gluconate <=> D-Ribulose 5-phosphate. 6-Phospho-D-gluconate + NADP+ <=> D-Ribulose 5-phosphate + CO2 + NADPH + H+ (R01528, EC 1.1.1.44). Catalysed by 6-phosphogluconate dehydrogenase: GND1 (26240979), 6PGD (26241269). Alternatively: 6-Phospho-D-gluconate + NAD+ <=> D-Ribulose 5-phosphate + CO2 + NADH + H+ (R10221, EC 1.1.1.343). Catalysed by 6-phosphogluconate dehydrogenase: GND1, 6PGD.
4) D-Ribulose 5-phosphate <=> D-Xylulose 5-phosphate (R01529, EC 5.1.3.1). Catalysed by ribulose-phosphate 3-epimerase: RPE1 (26240686).
5) From the product of step 3: D-Ribulose 5-phosphate <=> D-Ribose 5-phosphate. D-Ribose 5-phosphate <=> D-Ribulose 5-phosphate (R01056, EC 5.3.1.6). Catalysed by ribose 5-phosphate isomerase A: RKI1 (26241748); ribose 5-phosphate isomerase B: derI1 (26238891).
6) D-Ribose 5-phosphate + D-Xylulose 5-phosphate <=> Sedoheptulose 7-phosphate + D-Glyceraldehyde 3-phosphate. Sedoheptulose 7-phosphate + D-Glyceraldehyde 3-phosphate <=> D-Ribose 5-phosphate + D-Xylulose 5-phosphate (R01641, EC 2.2.1.1). Catalysed by transketolase: TKT (26238851).
7) Sedoheptulose 7-phosphate + D-Glyceraldehyde 3-phosphate <=> D-Erythrose 4-phosphate + D-Fructose 6-phosphate (R08575, EC 2.2.1.2). Catalysed by transaldolase: TALDO (26243037).
8) D-Erythrose 4-phosphate + D-Xylulose 5-phosphate <=> D-Fructose 6-phosphate + D-Glyceraldehyde 3-phosphate. D-Fructose 6-phosphate + D-Glyceraldehyde 3-phosphate <=> D-Erythrose 4-phosphate + D-Xylulose 5-phosphate (R01067, EC 2.2.1.1). Catalysed by transketolase: TKT.
9) D-Fructose 6-phosphate <=> alpha-D-Glucose 6-phosphate. alpha-D-Glucose 6-phosphate <=> D-Fructose 6-phosphate (R13199, EC 5.3.1.9). Catalysed by glucose-6-phosphate isomerase: pgi-1 (26246501).
10) alpha-D-Glucose 6-phosphate <=> beta-D-Glucose 6-phosphate (R02739, EC 5.1.3.15, 5.3.1.9). Catalysed by glucose-6-phosphate 1-epimerase: YEAD (26242751); glucose-6-phosphate isomerase: pgi-1.

Assimilatory sulfate reduction, sulfate => H2S (module M00176, complete in this genome):
1) Sulfate <=> Adenylyl sulfate. ATP + Sulfate <=> Diphosphate + Adenylyl sulfate (R00529, EC 2.7.7.4). Catalysed by sulfate adenylyltransferase: MET3 (26245478).
2) Adenylyl sulfate <=> 3'-Phosphoadenylyl sulfate. ATP + Adenylyl sulfate <=> ADP + 3'-Phosphoadenylyl sulfate (R00509, EC 2.7.1.25). Catalysed by adenylylsulfate kinase: met14 (26243282).
3) 3'-Phosphoadenylyl sulfate <=> Sulfite. Thioredoxin + 3'-Phosphoadenylyl sulfate <=> Thioredoxin disulfide + Sulfite + Adenosine 3',5'-bisphosphate (R02021, EC 1.8.4.8). Catalysed by phosphoadenosine phosphosulfate reductase: sA (26244680).
4) Sulfite <=> Hydrogen sulfide. Hydrogen sulfide + 3 NADP+ + 3 H2O <=> Sulfite + 3 NADPH + 3 H+ (R00858, EC 1.8.1.2). Catalysed by sulfite reductase (NADPH) flavoprotein alpha-component: MET10 (26239841); sulfite reductase (NADPH) hemoprotein beta-component: sir1 (26241762).

Assimilatory nitrate reduction, nitrate => ammonia (module M00531, complete in this genome):
1) Nitrate <=> Nitrite. Nitrite + NAD+ + H2O <=> Nitrate + NADH + H+ (R00794, EC 1.7.1.1, 1.7.1.2). Catalysed by nitrate reductase (NAD(P)H): NIA (26239197), NIA1 (26247596). Alternatively: Nitrite + NADP+ + H2O <=> Nitrate + NADPH + H+ (R00796, EC 1.7.1.2, 1.7.1.3). Catalysed by nitrate reductase (NAD(P)H): NIA, NIA1.
2) Nitrite <=> Ammonia. Ammonia + 3 NAD+ + 2 H2O <=> Nitrite + 3 NADH + 3 H+ (R00787, EC 1.7.1.4). Catalysed by nitrite reductase (NAD(P)H): nit-6 (26239792). Alternatively: Ammonia + 3 NADP+ + 2 H2O <=> Nitrite + 3 NADPH + 3 H+ (R00789, EC 1.7.1.4). Catalysed by nitrite reductase (NAD(P)H): nit-6.

Galacturonate degradation, fungi, galacturonate => glycerol (module M00630, complete in this genome):
1) D-Galacturonate <=> L-Galactonate. L-Galactonate + NADP+ <=> D-Galacturonate + NADPH + H+ (R07676, EC 1.1.1.365, 1.1.1.-). Catalysed by D-galacturonate reductase: G6M90_00g062690 (26244561); D-galacturonate reductase: gar1_1 (26243754). Alternatively: L-Galactonate + NAD+ <=> D-Galacturonate + NADH + H+ (R10565, EC 1.1.1.-). Catalysed by D-galacturonate reductase: G6M90_00g062690.
2) L-Galactonate <=> 2-Dehydro-3-deoxy-L-galactonate. L-Galactonate <=> 2-Dehydro-3-deoxy-L-galactonate + H2O (R10532, EC 4.2.1.146). Catalysed by L-galactonate dehydratase: lgd1 (26239597).
3) 2-Dehydro-3-deoxy-L-galactonate <=> L-Glyceraldehyde. 2-Dehydro-3-deoxy-L-galactonate <=> Pyruvate + L-Glyceraldehyde (R10550, EC 4.1.2.54). Catalysed by L-threo-3-deoxy-hexylosonate aldolase: lga1 (26244562).
4) L-Glyceraldehyde <=> Glycerol. L-Glyceraldehyde + NADPH + H+ <=> Glycerol + NADP+ (R10563, EC 1.1.1.372). Catalysed by L-glyceraldehyde reductase: gld1_1 (26240041).

Reductive pentose phosphate cycle (Calvin cycle) (module M00165, partly present):
1) CO2 + D-Ribulose 1,5-bisphosphate <=> 3-Phospho-D-glycerate. Reaction R00024. No gene is listed for this step.
2) 3-Phospho-D-glycerate <=> 3-Phospho-D-glyceroyl phosphate. ATP + 3-Phospho-D-glycerate <=> ADP + 3-Phospho-D-glyceroyl phosphate (R01512, EC 2.7.2.3). Catalysed by phosphoglycerate kinase: pgk1 (26247653).
3) 3-Phospho-D-glyceroyl phosphate <=> D-Glyceraldehyde 3-phosphate. D-Glyceraldehyde 3-phosphate + Orthophosphate + NAD+ <=> 3-Phospho-D-glyceroyl phosphate + NADH + H+ (R01061, EC 1.2.1.12). Catalysed by glyceraldehyde 3-phosphate dehydrogenase (phosphorylating): GPD-1 (26242467).
4) D-Glyceraldehyde 3-phosphate <=> Glycerone phosphate (R01015, EC 5.3.1.1). Catalysed by triosephosphate isomerase (TIM): tpi-1 (26238377), G6M90_00g010710 (26238892).
5) D-Glyceraldehyde 3-phosphate + Glycerone phosphate <=> D-Fructose 1,6-bisphosphate. D-Fructose 1,6-bisphosphate <=> Glycerone phosphate + D-Glyceraldehyde 3-phosphate (R01068, EC 4.1.2.13). Catalysed by fructose-bisphosphate aldolase, class II: fbaA (26243217).
6) D-Fructose 1,6-bisphosphate <=> D-Fructose 6-phosphate. D-Fructose 1,6-bisphosphate + H2O <=> D-Fructose 6-phosphate + Orthophosphate (R00762, EC 3.1.3.11). Catalysed by fructose-1,6-bisphosphatase I: FBP1 (26239636).
7) D-Fructose 6-phosphate + D-Glyceraldehyde 3-phosphate <=> D-Erythrose 4-phosphate + D-Xylulose 5-phosphate. Reaction R01067 (TKT), as in step 8 of module M00004.
8) D-Erythrose 4-phosphate + Glycerone phosphate <=> Sedoheptulose 1,7-bisphosphate. Sedoheptulose 1,7-bisphosphate <=> Glycerone phosphate + D-Erythrose 4-phosphate (R01829, EC 4.1.2.13). Catalysed by fructose-bisphosphate aldolase, class II: fbaA.
9) From the product of step 7: D-Erythrose 4-phosphate + D-Fructose 6-phosphate <=> Sedoheptulose 7-phosphate + D-Glyceraldehyde 3-phosphate. Reaction R08575 (TALDO), as in step 7 of module M00004.
10) From the product of step 8: Sedoheptulose 1,7-bisphosphate <=> Sedoheptulose 7-phosphate. Sedoheptulose 1,7-bisphosphate + H2O <=> Sedoheptulose 7-phosphate + Orthophosphate (R01845, EC 3.1.3.37). Catalysed by sedoheptulose-bisphosphatase: SHB17 (26246056).
11) Sedoheptulose 7-phosphate + D-Glyceraldehyde 3-phosphate <=> D-Ribose 5-phosphate + D-Xylulose 5-phosphate. Reaction R01641 (TKT), as in step 6 of module M00004.
12) D-Ribose 5-phosphate <=> D-Ribulose 5-phosphate. Reaction R01056 (RKI1, derI1), as in step 5 of module M00004.
13) From the product of step 11: D-Xylulose 5-phosphate <=> D-Ribulose 5-phosphate. Reaction R01529 (RPE1), as in step 4 of module M00004.
14) D-Ribulose 5-phosphate <=> D-Ribulose 1,5-bisphosphate. Reaction R01523. No gene is listed for this step.

C4-dicarboxylic acid cycle, phosphoenolpyruvate carboxykinase type (module M00170, partly present):
1) Phosphoenolpyruvate <=> Oxaloacetate. Reaction R00345. No gene is listed for this step.
2) Oxaloacetate <=> L-Aspartate. L-Aspartate + 2-Oxoglutarate <=> Oxaloacetate + L-Glutamate (R00355, EC 2.6.1.1). Catalysed by aspartate aminotransferase, cytoplasmic: AAT2 (26237680), aat2 (26242357); aspartate aminotransferase, mitochondrial: Got2 (26241830).
3) L-Aspartate <=> Oxaloacetate. Reaction R00355 (AAT2, aat2, Got2), as in step 2 of module M00170.
4) Oxaloacetate <=> Phosphoenolpyruvate. ATP + Oxaloacetate <=> ADP + Phosphoenolpyruvate + CO2 (R00341, EC 4.1.1.49). Catalysed by phosphoenolpyruvate carboxykinase (ATP): acu-6 (26239871).

Further reactions:
  Acetyl-CoA <=> Malonyl-CoA. ATP + Acetyl-CoA + HCO3- <=> ADP + Orthophosphate + Malonyl-CoA (R00742, EC 6.4.1.2). Catalysed by acetyl-CoA carboxylase / biotin carboxylase 1: cut6 (26238335).
  3-Hydroxypropionyl-CoA <=> Propenoyl-CoA. 3-Hydroxypropionyl-CoA <=> Propenoyl-CoA + H2O (R03045, EC 4.2.1.17). Catalysed by enoyl-CoA hydratase: ECHS1 (26238473), G6M90_00g046290 (26242097).
  (S)-Methylmalonyl-CoA <=> (R)-Methylmalonyl-CoA. (R)-Methylmalonyl-CoA <=> (S)-Methylmalonyl-CoA (R02765, EC 5.1.99.1). Catalysed by methylmalonyl-CoA/ethylmalonyl-CoA epimerase: G6M90_00g095210 (26241232).
  Succinate <=> Fumarate. Quinone + Succinate <=> Hydroquinone + Fumarate (R02164, EC 1.3.5.1). Catalysed by succinate dehydrogenase (ubiquinone) flavoprotein subunit: G6M90_00g012030 (26238763); succinate dehydrogenase (ubiquinone) iron-sulfur subunit: SDH2 (26246127); succinate dehydrogenase (ubiquinone) cytochrome b560 subunit: sdh3 (26247138); succinate dehydrogenase (ubiquinone) membrane anchor subunit: G6M90_00g092340 (26245346).
  Fumarate <=> (S)-Malate. (S)-Malate <=> Fumarate + H2O (R01082, EC 4.2.1.2). Catalysed by fumarate hydratase, class II: FUMR (26245620).
  Crotonoyl-CoA <=> (S)-3-Hydroxybutanoyl-CoA. (S)-3-Hydroxybutanoyl-CoA <=> Crotonoyl-CoA + H2O (R03026, EC 4.2.1.17). Catalysed by enoyl-CoA hydratase: ECHS1, G6M90_00g046290.
  (S)-3-Hydroxybutanoyl-CoA <=> Acetoacetyl-CoA. (S)-3-Hydroxybutanoyl-CoA + NAD+ <=> Acetoacetyl-CoA + NADH + H+ (R01975, EC 1.1.1.35). Catalysed by 3-hydroxyacyl-CoA dehydrogenase: lcdH (26242344).
  Acetoacetyl-CoA <=> Acetyl-CoA. 2 Acetyl-CoA <=> CoA + Acetoacetyl-CoA (R00238, EC 2.3.1.9). Catalysed by acetyl-CoA C-acetyltransferase: acat1 (26237666), erg10 (26245920).
  Pyruvate <=> Phosphoenolpyruvate. ATP + Pyruvate + H2O <=> AMP + Phosphoenolpyruvate + Orthophosphate (R00199, EC 2.7.9.2). Catalysed by pyruvate, water dikinase: ppsA (26243798).
  Pyruvate <=> Oxaloacetate. ATP + Pyruvate + HCO3- <=> ADP + Orthophosphate + Oxaloacetate (R00344, EC 6.4.1.1). Catalysed by pyruvate carboxylase: pyc_1 (26240443).
  Oxaloacetate <=> (S)-Malate. (S)-Malate + NAD+ <=> Oxaloacetate + NADH + H+ (R00342, EC 1.1.1.37). Catalysed by malate dehydrogenase: MDH1_0 (26238906), MDH1_1 (26242717).
  2-Oxoglutarate <=> Isocitrate. Isocitrate + NADP+ <=> 2-Oxoglutarate + CO2 + NADPH + H+ (R00267, EC 1.1.1.42). Catalysed by isocitrate dehydrogenase: icdA (26241386).
  Isocitrate <=> cis-Aconitate. Isocitrate <=> cis-Aconitate + H2O (R01900, EC 4.2.1.3). Catalysed by aconitate hydratase: acoA (26240120).
  cis-Aconitate <=> Citrate. Citrate <=> cis-Aconitate + H2O (R01325, EC 4.2.1.3). Catalysed by aconitate hydratase: acoA.
  Citrate <=> Acetyl-CoA. ATP + Citrate + CoA <=> ADP + Orthophosphate + Acetyl-CoA + Oxaloacetate (R00352, EC 2.3.3.8). Catalysed by ATP citrate (pro-S)-lyase: G6M90_00g071510 (26241942), G6M90_00g071500 (26241943).
  2-Oxoglutarate + Acetyl-CoA <=> (R)-2-Hydroxybutane-1,2,4-tricarboxylate. Acetyl-CoA + H2O + 2-Oxoglutarate <=> (R)-2-Hydroxybutane-1,2,4-tricarboxylate + CoA (R00271, EC 2.3.3.14). Catalysed by homocitrate synthase: lys1_2 (26240320), lys1_3 (26243663).
  (R)-2-Hydroxybutane-1,2,4-tricarboxylate <=> (Z)-But-1-ene-1,2,4-tricarboxylate. (R)-2-Hydroxybutane-1,2,4-tricarboxylate <=> (Z)-But-1-ene-1,2,4-tricarboxylate + H2O (R03444, EC 4.2.1.-). Catalysed by homoaconitase: G6M90_00g075090 (26241620).
  (Z)-But-1-ene-1,2,4-tricarboxylate <=> Homoisocitrate. Homoisocitrate <=> (Z)-But-1-ene-1,2,4-tricarboxylate + H2O (R04371, EC 4.2.1.36). Catalysed by homoaconitate hydratase: LYS4_1 (26240367), LYS4_0 (26243995).
  Homoisocitrate <=> 2-Oxoadipate. Homoisocitrate + NAD+ <=> 2-Oxoadipate + CO2 + NADH + H+ (R01934, EC 1.1.1.87). Catalysed by homoisocitrate dehydrogenase: lys12 (26242772).
  (2S)-Ethylmalonyl-CoA <=> (2R)-Ethylmalonyl-CoA (R09979, EC 5.1.99.1). Catalysed by methylmalonyl-CoA/ethylmalonyl-CoA epimerase: G6M90_00g095210.
  Oxaloacetate + Acetyl-CoA <=> Citrate. Citrate + CoA <=> Acetyl-CoA + H2O + Oxaloacetate (R00351, EC 2.3.3.1, 2.3.3.5). Catalysed by citrate synthase: gltA (26237884), cit-1 (26239413); 2-methylcitrate synthase: mcsA (26244356).
  Isocitrate <=> Oxalosuccinate. Isocitrate + NADP+ <=> Oxalosuccinate + NADPH + H+ (R01899, EC 1.1.1.42). Catalysed by isocitrate dehydrogenase: icdA.
  Oxalosuccinate <=> 2-Oxoglutarate. Oxalosuccinate <=> 2-Oxoglutarate + CO2 (R00268, EC 1.1.1.42). Catalysed by isocitrate dehydrogenase: icdA.
  2-Oxoglutarate <=> L-Glutamate. L-Glutamate + NADP+ + H2O <=> 2-Oxoglutarate + Ammonia + NADPH + H+ (R00248, EC 1.4.1.4). Catalysed by glutamate dehydrogenase (NADP+): gdh (26243450).
  5-Oxopentanoate <=> Glutarate. 5-Oxopentanoate + NAD+ + H2O <=> Glutarate + NADH + H+ (R02401, EC 1.2.1.20). Catalysed by succinate-semialdehyde dehydrogenase / glutarate-semialdehyde dehydrogenase: davD_1 (26242918), davD_0 (26244040).
  Glutaryl-CoA <=> Crotonoyl-CoA. Glutaryl-CoA + Electron-transferring flavoprotein <=> Crotonoyl-CoA + Reduced electron-transferring flavoprotein + CO2 (R02488, EC 1.3.8.6). Catalysed by glutaryl-CoA dehydrogenase: GCDH (26242187).
  Glycine <=> L-Serine. 5,10-Methylenetetrahydrofolate + Glycine + H2O <=> Tetrahydrofolate + L-Serine (R00945, EC 2.1.2.1). Catalysed by glycine hydroxymethyltransferase: for (26240270), G6M90_00g070250 (26246525).
  L-Serine <=> Hydroxypyruvate. L-Serine + Glyoxylate <=> Hydroxypyruvate + Glycine (R00588, EC 2.6.1.45). Catalysed by alanine-glyoxylate transaminase / serine-glyoxylate transaminase / serine-pyruvate transaminase: AGX1 (26241928).
  Hydroxypyruvate <=> D-Glycerate. D-Glycerate + NAD+ <=> Hydroxypyruvate + NADH + H+ (R01388, EC 1.1.1.26). Catalysed by glyoxylate reductase: G6M90_00g047850 (26242242), G6M90_00g085720 (26246120).
  D-Glycerate <=> 2-Phospho-D-glycerate. D-Glycerate + ATP <=> 2-Phospho-D-glycerate + ADP (R08572, EC 2.7.1.165). Catalysed by glycerate 2-kinase: glxK (26243623).
  2-Phospho-D-glycerate <=> Phosphoenolpyruvate. 2-Phospho-D-glycerate <=> Phosphoenolpyruvate + H2O (R00658, EC 4.2.1.11). Catalysed by enolase 1/2/3: emp-7 (26243265).
  5-Carboxy-2-pentenoyl-CoA <=> (3S)-3-Hydroxyadipyl-CoA. 5-Carboxy-2-pentenoyl-CoA + H2O <=> (3S)-3-Hydroxyadipyl-CoA (R06942, EC 4.2.1.17). Catalysed by enoyl-CoA hydratase: ECHS1, G6M90_00g046290.
  (3S)-3-Hydroxyadipyl-CoA <=> 3-Oxoadipyl-CoA. (3S)-3-Hydroxyadipyl-CoA + NAD+ <=> 3-Oxoadipyl-CoA + NADH + H+ (R06941, EC 1.1.1.157, 1.1.1.35). Catalysed by 3-hydroxyacyl-CoA dehydrogenase: lcdH; 3-hydroxybutyryl-CoA dehydrogenase: G6M90_00g004300 (26245112).
  Pyruvate <=> L-Alanine. L-Alanine + 2-Oxoglutarate <=> Pyruvate + L-Glutamate (R00258, EC 2.6.1.2). Catalysed by alanine transaminase: G6M90_00g039030 (26239821).
  Acetate <=> Acetyl phosphate. ATP + Acetate <=> ADP + Acetyl phosphate (R00315, EC 2.7.2.1). Catalysed by acetate kinase: G6M90_00g109250 (26243316).
  Acetate <=> Acetyl-CoA. ATP + Acetate + CoA <=> AMP + Diphosphate + Acetyl-CoA (R00235, EC 6.2.1.1). Catalysed by acetyl-CoA synthetase: acu-5 (26242425).
  Formate + Tetrahydrofolate <=> 10-Formyltetrahydrofolate. Tetrahydrofolate + Formate + ATP <=> ADP + Orthophosphate + 10-Formyltetrahydrofolate (R00943, EC 6.3.4.3). Catalysed by methylenetetrahydrofolate dehydrogenase (NADP+) / methenyltetrahydrofolate cyclohydrolase / formyltetrahydrofolate synthetase: C1TC (26245681).
  10-Formyltetrahydrofolate <=> 5,10-Methenyltetrahydrofolate. 5,10-Methenyltetrahydrofolate + H2O <=> 10-Formyltetrahydrofolate + H+ (R01655, EC 3.5.4.9). Catalysed by methylenetetrahydrofolate dehydrogenase (NADP+) / methenyltetrahydrofolate cyclohydrolase / formyltetrahydrofolate synthetase: C1TC.
  5,10-Methenyltetrahydrofolate <=> 5,10-Methylenetetrahydrofolate. 5,10-Methylenetetrahydrofolate + NADP+ <=> 5,10-Methenyltetrahydrofolate + NADPH (R01220, EC 1.5.1.5). Catalysed by methylenetetrahydrofolate dehydrogenase (NADP+) / methenyltetrahydrofolate cyclohydrolase / formyltetrahydrofolate synthetase: C1TC.
  (2R)-3-Sulfolactate <=> 3-Sulfopyruvate. (2R)-3-Sulfolactate + NAD+ <=> 3-Sulfopyruvate + NADH + H+ (R07136, EC 1.1.1.37). Catalysed by malate dehydrogenase: MDH1_0, MDH1_1.
  D-Galactonate <=> 2-Dehydro-3-deoxy-D-galactonate. D-Galactonate <=> 2-Dehydro-3-deoxy-D-galactonate + H2O (R03033, EC 4.2.1.6). Catalysed by galactonate dehydratase: dgoD (26246964).
  L-Aspartate <=> 4-Phospho-L-aspartate. ATP + L-Aspartate <=> ADP + 4-Phospho-L-aspartate (R00480, EC 2.7.2.4). Catalysed by aspartate kinase: FUB3 (26241160).
  4-Phospho-L-aspartate <=> L-Aspartate 4-semialdehyde. L-Aspartate 4-semialdehyde + Orthophosphate + NADP+ <=> 4-Phospho-L-aspartate + NADPH + H+ (R02291, EC 1.2.1.11). Catalysed by aspartate-semialdehyde dehydrogenase: G6M90_00g091820 (26245295).
  3-Oxopropanoate <=> Acetyl-CoA. 3-Oxopropanoate + CoA + NAD+ <=> Acetyl-CoA + CO2 + NADH + H+ (R00705, EC 1.2.1.18, 1.2.1.27). Catalysed by malonate-semialdehyde dehydrogenase (acetylating) / methylmalonate-semialdehyde dehydrogenase: Aldh6a1 (26240598).
  3-Oxopropanoate <=> Acetyl-CoA. 3-Oxopropanoate + CoA + NADP+ <=> Acetyl-CoA + CO2 + NADPH + H+ (R00706, EC 1.2.1.18). Catalysed by malonate-semialdehyde dehydrogenase (acetylating) / methylmalonate-semialdehyde dehydrogenase: Aldh6a1.
  Glycerone <=> Glycerone phosphate. ATP + Glycerone <=> ADP + Glycerone phosphate (R01011, EC 2.7.1.29). Catalysed by triose/dihydroxyacetone kinase / FAD-AMP lyase (cyclizing): DAK (26238890), dak1 (26245064).
  D-Fructose 6-phosphate <=> D-Fructose 1,6-bisphosphate. ATP + D-Fructose 6-phosphate <=> ADP + D-Fructose 1,6-bisphosphate (R00756, EC 2.7.1.11). Catalysed by 6-phosphofructokinase 1: pfkA (26244699).
  (S)-Malate <=> Pyruvate + CO2. (S)-Malate + NADP+ <=> Pyruvate + CO2 + NADPH + H+ (R00216, EC 1.1.1.40). Catalysed by malate dehydrogenase (oxaloacetate-decarboxylating)(NADP+): malA (26243435).
  Catechol <=> cis,cis-Muconate. Catechol + Oxygen <=> cis,cis-Muconate (R00817, EC 1.13.11.1). Catalysed by catechol 1,2-dioxygenase: HQD2_1 (26239696), HQD2_2 (26242162), HQD2_0 (26245915).
  2-Methylcitrate <=> (Z)-But-2-ene-1,2,3-tricarboxylate. 2-Methylcitrate <=> (Z)-But-2-ene-1,2,3-tricarboxylate + H2O (R04424, EC 4.2.1.79). Catalysed by 2-methylcitrate dehydratase: PDH1 (26245513).
  Acetaldehyde <=> Acetate. Acetaldehyde + NAD+ + H2O <=> Acetate + NADH + H+ (R00710, EC 1.2.1.3). Catalysed by aldehyde dehydrogenase (NAD+): ALTA10_0 (26238360), G6M90_00g073670 (26241731), ALDH (26241987), CLAH10 (26244104), citD (26245844), ALTA10_3 (26246478), ALTA10_1 (26246564), ALDH (26247599).
  Ethylene oxide <=> Ethylene glycol. Ethylene oxide + H2O <=> Ethylene glycol (R05842, EC 3.3.2.10). Catalysed by soluble epoxide hydrolase / lipid-phosphate phosphatase: EPHX2_1 (26243586).
  Glycolate <=> Glyoxylate. Glycolate + Oxygen <=> Glyoxylate + Hydrogen peroxide (R00475, EC 1.1.3.15). Catalysed by (S)-2-hydroxy-acid oxidase: haox (26244039).
  Glycolate <=> Glyoxylate. Glycolate + NAD+ <=> Glyoxylate + NADH + H+ (R00717, EC 1.1.1.26). Catalysed by glyoxylate reductase: G6M90_00g047850, G6M90_00g085720.
  3-Hydroxypropanoate <=> 3-Oxopropanoate. 3-Hydroxypropanoate + NAD+ <=> 3-Oxopropanoate + NADH + H+ (R01608, EC 1.1.1.59). Catalysed by 3-hydroxyisobutyrate/3-hydroxypropionate dehydrogenase: G6M90_00g018890 (26238095).
  Succinate <=> Succinyl-CoA. ITP + Succinate + CoA <=> IDP + Orthophosphate + Succinyl-CoA (R00727, EC 6.2.1.4). Catalysed by succinyl-CoA synthetase alpha subunit: tca-8 (26242025), G6M90_00g111290 (26243121); succinyl-CoA synthetase beta subunit: tca-9_0 (26241844), G6M90_00g111210 (26243128).
  Fumarate + Acetoacetate <=> 4-Fumarylacetoacetate. Acetoacetate + Fumarate <=> 4-Fumarylacetoacetate + H2O (R01364, EC 3.7.1.2). Catalysed by fumarylacetoacetase: fahA (26238932).
  (S)-Malate <=> Glyoxylate. (S)-Malate + CoA <=> Acetyl-CoA + H2O + Glyoxylate (R00472, EC 2.3.3.9). Catalysed by malate synthase: acu-9 (26245315).
  Pyruvate <=> Phosphoenolpyruvate. ATP + Pyruvate <=> ADP + Phosphoenolpyruvate (R00200, EC 2.7.1.40). Catalysed by pyruvate kinase: pki1 (26241209).
  Pyruvate <=> Acetyl-CoA. Pyruvate + CoA + NAD+ <=> Acetyl-CoA + CO2 + NADH + H+ (R00209, EC 1.2.1.104). Catalysed by pyruvate dehydrogenase E1 component subunit alpha: PDA1 (26244859); pyruvate dehydrogenase E1 component subunit beta: pdb1 (26243678); dihydrolipoyl dehydrogenase: dld1 (26240159); pyruvate dehydrogenase E2 component (dihydrolipoyllysine-residue acetyltransferase): mrp-3 (26241751).
  Pyruvate + Succinate semialdehyde <=> 2,4-Dihydroxyhept-2-enedioate. Succinate semialdehyde + Pyruvate <=> 2,4-Dihydroxyhept-2-enedioate (R01647, EC 4.1.2.52). Catalysed by 4-hydroxy-2-oxoheptanedioate aldolase: rhmA_1 (26240847).
  Succinate semialdehyde <=> Succinate. Succinate semialdehyde + NAD+ + H2O <=> Succinate + NADH + H+ (R00713, EC 1.2.1.16). Catalysed by succinate-semialdehyde dehydrogenase / glutarate-semialdehyde dehydrogenase: davD_1, davD_0.
  Succinate semialdehyde <=> Succinate. Succinate semialdehyde + NADP+ + H2O <=> Succinate + NADPH + H+ (R00714, EC 1.2.1.16, 1.2.1.79). Catalysed by succinate-semialdehyde dehydrogenase / glutarate-semialdehyde dehydrogenase: davD_1, davD_0.
  (S)-3-Hydroxybutanoyl-CoA <=> Acetoacetyl-CoA. (S)-3-Hydroxybutanoyl-CoA + NADP+ <=> Acetoacetyl-CoA + NADPH + H+ (R01976, EC 1.1.1.157). Catalysed by 3-hydroxybutyryl-CoA dehydrogenase: G6M90_00g004300.
  4-Methylcatechol <=> 3-Methyl-cis,cis-hexadienedioate. 4-Methylcatechol + Oxygen <=> 3-Methyl-cis,cis-hexadienedioate (R05299, EC 1.13.11.1). Catalysed by catechol 1,2-dioxygenase: HQD2_1, HQD2_2, HQD2_0.
  L-Glutamate <=> L-Glutamine. 2 L-Glutamate + NAD+ <=> L-Glutamine + 2-Oxoglutarate + NADH + H+ (R00093, EC 1.4.1.14). Catalysed by glutamate synthase (NADH): G6M90_00g034430 (26239404).
  L-Glutamate <=> 2-Oxoglutarate. L-Glutamate + NAD+ + H2O <=> 2-Oxoglutarate + Ammonia + NADH + H+ (R00243, EC 1.4.1.2). Catalysed by glutamate dehydrogenase: gdh-1 (26240084).
  2-Oxoglutarate <=> Succinyl-CoA. 2-Oxoglutarate + CoA + NAD+ <=> Succinyl-CoA + CO2 + NADH + H+ (R08549, EC 1.2.1.105). Catalysed by 2-oxoglutarate dehydrogenase E1 component: KGD1 (26239148); dihydrolipoyl dehydrogenase: dld1; 2-oxoglutarate dehydrogenase E2 component (dihydrolipoamide succinyltransferase): KGD2 (26240141).
  L-Glutamate <=> 4-Aminobutanoate. L-Glutamate <=> 4-Aminobutanoate + CO2 (R00261, EC 4.1.1.15). Catalysed by glutamate decarboxylase: dtxS4_0 (26238285), dtxS4_1 (26240301), GAD_0 (26244068), GAD_1 (26245569), dtxS4_2 (26247526).
  4-Aminobutanoate <=> Succinate semialdehyde. 4-Aminobutanoate + 2-Oxoglutarate <=> Succinate semialdehyde + L-Glutamate (R01648, EC 2.6.1.19). Catalysed by 4-aminobutyrate aminotransferase / (S)-3-amino-2-methylpropionate transaminase: gatA_2 (26244915).
  L-Glutamate <=> L-Glutamyl-tRNA(Glu). tRNA(Glu) + L-Glutamate + ATP <=> L-Glutamyl-tRNA(Glu) + Diphosphate + AMP (R05578, EC 6.1.1.17). Catalysed by glutamyl-tRNA synthetase: G6M90_00g020140 (26237974), G6M90_00g041970 (26240100), G6M90_00g064820 (26247098).
  (S)-4-Amino-5-oxopentanoate <=> 5-Aminolevulinate. 5-Aminolevulinate <=> (S)-4-Amino-5-oxopentanoate (R02272, EC 5.4.3.8). Catalysed by glutamate-1-semialdehyde 2,1-aminomutase: G6M90_00g098800 (26240890).
  5-Aminolevulinate <=> Porphobilinogen. 2 5-Aminolevulinate <=> Porphobilinogen + 2 H2O (R00036, EC 4.2.1.24). Catalysed by porphobilinogen synthase: HEM2 (26241585).
  Porphobilinogen <=> Hydroxymethylbilane. 4 Porphobilinogen + H2O <=> Hydroxymethylbilane + 4 Ammonia (R00084, EC 2.5.1.61). Catalysed by hydroxymethylbilane synthase: pda-1 (26247037).
  Hydroxymethylbilane <=> Uroporphyrinogen III. Hydroxymethylbilane <=> Uroporphyrinogen III + H2O (R03165, EC 4.2.1.75). Catalysed by uroporphyrinogen-III synthase: ups1 (26240170).
  Uroporphyrinogen III <=> Precorrin 2. 2 S-Adenosyl-L-methionine + Uroporphyrinogen III <=> 2 S-Adenosyl-L-homocysteine + Precorrin 2 (R03194, EC 2.1.1.107). Catalysed by uroporphyrin-III C-methyltransferase: MET1 (26244676).
  Precorrin 2 <=> Sirohydrochlorin. Precorrin 2 + NAD+ <=> Sirohydrochlorin + NADH + H+ (R03947, EC 1.3.1.76). Catalysed by precorrin-2 dehydrogenase / sirohydrochlorin ferrochelatase: met8 (26241694).
  Isocitrate <=> Glyoxylate. Isocitrate <=> Succinate + Glyoxylate (R00479, EC 4.1.3.1). Catalysed by isocitrate/methylisocitrate lyase: ICL1 (26240399), mcl (26244355).
  Isocitrate <=> 2-Oxoglutarate. Isocitrate + NAD+ <=> 2-Oxoglutarate + CO2 + NADH + H+ (R00709, EC 1.1.1.41). Catalysed by isocitrate dehydrogenase (NAD+): idh2 (26239320), IDH1 (26245356).
